S92_minglc_871_04-11-2021 (andreas-wagner-uzh/community-assembly-2022): Propanoate metabolism
Organism: an organism or community that the file does not name
4 reactions.
The model file names no subsystems; reactions are grouped by the subsystem or pathway that their identifiers have in BiGG, VMH, KEGG or MetaCyc, so a group may be only a fragment of its pathway.

reaction | equation | compartment | EC | gene rule | PMID
Propanoate:CoA ligase (AMP-forming) | ATP + ppa <=> PPi + Propionyladenylate | cytosol | - | - | -
Propane-1,2-diol:NAD+ oxidoreductase | NAD + 1,2-Propanediol <=> NADH + H+ + lald-L | cytosol | - | - | -
(S)-2-Methyl-3-oxopropanoyl-CoA:pyruvate carboxyltransferase | Pyruvate + mmcoa-S <=> Oxaloacetate + Propionyl-CoA | cytosol | - | - | -
3-Oxopropanoate:NADP+ oxidoreductase (decarboxylating, | NADP + CoA + 3-Oxopropanoate <=> NADPH + H+ + Malonyl-CoA | cytosol | - | - | -